Path2Models BMID000000141408: Purine metabolism
Organism: Thioalkalimicrobium cyclicum (strain DSM 14477 / JCM 11371 / ALM1)
66 reactions and 51 genes.
The model assigns no subsystems; reactions are grouped by the KEGG pathway of their KEGG reaction, so a group may be only a fragment of its pathway. Arrows are two-way because the pipeline did not curate directions.

1. ATP:pyruvate 2-O-phosphotransferase (MNXR4545_i), EC 2.7.1.40
   pyruvate + ATP <-> H(+) + ADP + phosphoenolpyruvate  (intracellular)
   Genes: Thicy_0091 or Thicy_0234 or Thicy_1283
   KEGG R00200

2. GTP:pyruvate 2-O-phosphotransferase (MNXR59149_i), EC 2.7.1.40
   H(+) + pyruvate + GTP <-> H(+) + GDP(2-) + phosphoenolpyruvate  (intracellular)
   Genes: Thicy_0091 or Thicy_0234
   KEGG R00430

3. 2'-Deoxyguanosine 5'-diphosphate:oxidized-thioredoxin 2'-oxidoreductase (MNXR55888_i), EC 1.17.4.1
   thioredoxin + GDP(2-) <-> thioredoxin disulfide + H2O + dGDP  (intracellular)
   Genes: Thicy_1193 or Thicy_1194
   KEGG R02019

4. ATP:dGMP phosphotransferase (MNXR55214_i), EC 2.7.4.12, 2.7.4.8
   dGDP + ADP <-> ATP + dGMP(2-)  (intracellular)
   Genes: Thicy_0076
   KEGG R02090

5. 2'-Deoxyguanosine 5'-monophosphate phosphohydrolase (MNXR3881_i), EC 3.1.3.2, 3.1.3.31, 3.1.3.5, 3.1.3.6, 3.6.1.11
   H2O + dGMP(2-) <-> 2'-deoxyguanosine + phosphate  (intracellular)
   Genes: Thicy_0714
   KEGG R01968

6. dGTP triphosphohydrolase (MNXR3905_i), EC 3.1.5.1
   H2O + dGTP(3-) <-> H(+) + triphosphate(4-) + 2'-deoxyguanosine  (intracellular)
   Genes: Thicy_0523
   KEGG R01856

7. ATP:deoxyguanosine 5'-phosphotransferase (MNXR1527_i), EC 2.7.1.113, 2.7.1.74
   H(+) + dGMP(2-) + ADP <-> ATP + 2'-deoxyguanosine  (intracellular)
   Genes: Thicy_0714
   KEGG R01967

8. 2'-Deoxyguanosine 5'-triphosphate diphosphohydrolase (MNXR3894_i), EC 3.5.4.25, 3.6.1.-, 3.6.1.19, 3.6.1.23, 3.6.1.55, 3.6.1.56
   H2O + dGTP(3-) <-> H(+) + diphosphate(3-) + dGMP(2-)  (intracellular)
   Genes: Thicy_0024
   KEGG R01855

9. 5-phosphoribosylamine:diphosphate phospho-alpha-D-ribosyltransferase (glutamate-amidating) (MNXR55597_i), EC 2.4.2.14
   H2O + L-glutamine zwitterion + 5-phosphoribosyl diphosphate <-> diphosphate(3-) + 5-phosphonato-D-ribosylaminium(1-) + L-glutamate  (intracellular)
   Genes: Thicy_0628
   KEGG R01072

10. Xanthosine-5'-phosphate:L-glutamine amido-ligase (AMP-forming) (MNXR32727_i), EC 6.3.4.1, 6.3.5.2
   H2O + 5'-xanthylate(2-) + ATP + L-glutamine zwitterion <-> 2 H(+) + diphosphate(3-) + GMP(3-) + AMP + L-glutamate  (intracellular)
   Genes: Thicy_0455
   KEGG R01231

11. 5'-Phosphoribosylformylglycinamide:L-glutamine amido-ligase (ADP-forming) (MNXR55855_i), EC 6.3.5.3
   H2O + ATP + L-glutamine zwitterion + N(2)-formyl-N(1)-(5-phospho-D-ribosyl)glycinamide(2-) <-> H(+) + 2-(Formamido)-N1-(5-prime-phosphoribosyl)acetamidine + ADP + L-glutamate + phosphate  (intracellular)
   Genes: Thicy_0834
   KEGG R04463

12. 2-(Formamido)-N1-(5-phosphoribosyl)acetamidine cyclo-ligase (ADP-forming) (MNXR55853_i), EC 6.3.3.1
   H(+) + ATP + 2-(Formamido)-N1-(5-prime-phosphoribosyl)acetamidine <-> H(+) + 5-amino-1-(5-phosphonato-D-ribosyl)imidazol-3-ium + ADP + phosphate  (intracellular)
   Genes: Thicy_0593
   KEGG R04208

13. 5-amino-1-(5-phospho-D-ribosyl)imidazole:carbon-dioxide ligase (ADP-forming) (MNXR590_i), EC 6.3.4.18
   2 H(+) + 5-carboxylatoamino-1-(5-O-phosphonato-D-ribosyl)imidazole(3-) + ADP + phosphate <-> ATP + 5-amino-1-(5-phosphonato-D-ribosyl)imidazol-3-ium + bicarbonate  (intracellular)
   Genes: Thicy_1329
   KEGG R07404

14. Xanthosine-5'-phosphate:ammonia ligase (AMP-forming) (MNXR2788_i), EC 6.3.4.1, 6.3.5.2
   2 H(+) + diphosphate(3-) + GMP(3-) + AMP <-> NH4(+) + 5'-xanthylate(2-) + ATP  (intracellular)
   Genes: Thicy_0455
   KEGG R01230

15. IMP:NAD+ oxidoreductase (MNXR3100_i), EC 1.1.1.205
   H(+) + NADH(2-) + 5'-xanthylate(2-) <-> IMP(2-) + H2O + NAD(+)  (intracellular)
   Genes: Thicy_0454
   KEGG R01130

16. IMP:L-aspartate ligase (GDP-forming) (MNXR54990_i), EC 6.3.4.4
   H(+) + IMP(2-) + L-aspartate(1-) + GTP <-> 2 H(+) + GDP(2-) + N(6)-(1,2-dicarboxylatoethyl)-AMP(4-) + phosphate  (intracellular)
   Genes: Thicy_0517
   KEGG R01135

17. N6-(1,2-dicarboxyethyl)AMP AMP-lyase (fumarate-forming) (MNXR514_i), EC 4.3.2.2
   AMP + fumarate(2-) <-> N(6)-(1,2-dicarboxylatoethyl)-AMP(4-)  (intracellular)
   Genes: Thicy_0663
   KEGG R01083

18. ATP:GMP phosphotransferase (MNXR55568_i), EC 2.7.4.8
   H(+) + GMP(3-) + ATP <-> GDP(2-) + ADP  (intracellular)
   Genes: Thicy_0076
   KEGG R00332

19. polyribonucleotide:phosphate guanylyltransferase (MNXR59154_i), EC 2.7.7.8
   A 3'-phosphopolynucleotide + phosphate <-> GDP(2-) + A 3'-phosphopolynucleotide  (intracellular)
   Genes: Thicy_0859
   KEGG R00439

20. polyribonucleotide:phosphate adenylyltransferase (MNXR59152_i), EC 2.7.7.8
   A 3'-phosphopolynucleotide + phosphate <-> A 3'-phosphopolynucleotide + ADP  (intracellular)
   Genes: Thicy_0859
   KEGG R00437

21. ATP:polynucleotide adenylyltransferase (MNXR59150_i), EC 2.7.7.19, 2.7.7.48, 2.7.7.6
   ATP + A 3'-phosphopolynucleotide <-> diphosphate(3-) + A 3'-phosphopolynucleotide  (intracellular)
   Genes: Thicy_0045 or Thicy_0115 or Thicy_0116 or Thicy_0146
   KEGG R00435

22. GTP:RNA guanylyltransferase (DNA-directed) (MNXR59156_i), EC 2.7.7.48, 2.7.7.6
   A 3'-phosphopolynucleotide + GTP <-> diphosphate(3-) + A 3'-phosphopolynucleotide  (intracellular)
   Genes: Thicy_0045 or Thicy_0115 or Thicy_0116 or Thicy_0146
   KEGG R00441

23. ATP diphosphate-lyase (cyclizing; 3',5'-cyclic-AMP-forming) (MNXR485_i), EC 4.6.1.1
   ATP <-> diphosphate(3-) + 3',5'-cyclic AMP(1-)  (intracellular)
   Genes: Thicy_0750
   KEGG R00089

24. Deoxyadenosine 5'-triphosphate:DNA deoxynucleotidyltransferase (DNA-directed) (MNXR14582_i), EC 2.7.7.7
   diphosphate(3-) + DNA <-> dATP + DNA  (intracellular)
   Genes: Thicy_0002 or Thicy_0561 or Thicy_0840 or Thicy_0868 or Thicy_0873 or Thicy_1136 or Thicy_1311 or Thicy_1387 or Thicy_1434 or Thicy_1469 or Thicy_1586
   KEGG R00375

25. ATP:dADP phosphotransferase (MNXR55765_i), EC 2.7.4.6
   ATP + dADP <-> dATP + ADP  (intracellular)
   Genes: Thicy_0234 or Thicy_0091
   KEGG R01137

26. dATP:pyruvate 2-O-phosphotransferase (MNXR59224_i), EC 2.7.1.40
   pyruvate + dATP <-> H(+) + dADP + phosphoenolpyruvate  (intracellular)
   Genes: Thicy_0091 or Thicy_0234
   KEGG R01138

27. 2'-Deoxyadenosine 5'-diphosphate:oxidized-thioredoxin 2'-oxidoreductase (MNXR55886_i), EC 1.17.4.1
   thioredoxin + ADP <-> thioredoxin disulfide + H2O + dADP  (intracellular)
   Genes: Thicy_1193 or Thicy_1194
   KEGG R02017

28. ATP:dAMP phosphotransferase (MNXR55198_i), EC 2.7.4.11, 2.7.4.3
   dADP + ADP <-> ATP + dAMP  (intracellular)
   Genes: Thicy_0020
   KEGG R01547

29. 2'-Deoxyadenosine 5'-monophosphate phosphohydrolase (MNXR3879_i), EC 3.1.3.5
   H2O + dAMP <-> 2'-deoxyadenosine + phosphate  (intracellular)
   Genes: Thicy_0714
   KEGG R02088

30. ATP:deoxyadenosine 5'-phosphotransferase (MNXR1405_i), EC 2.7.1.74, 2.7.1.76
   H(+) + dAMP + ADP <-> ATP + 2'-deoxyadenosine  (intracellular)
   Genes: Thicy_0714
   KEGG R02089

31. dGTP:pyruvate 2-O-phosphotransferase (MNXR59293_i), EC 2.7.1.40
   pyruvate + dGTP(3-) <-> H(+) + dGDP + phosphoenolpyruvate  (intracellular)
   Genes: Thicy_0091 or Thicy_0234
   KEGG R01858

32. ATP:dGDP phosphotransferase (MNXR55762_i), EC 2.7.4.6
   H(+) + ATP + dGDP <-> dGTP(3-) + ADP  (intracellular)
   Genes: Thicy_0234 or Thicy_0091
   KEGG R01857

33. Deoxyguanosine 5'-triphosphate:DNA deoxynucleotidyltransferase (DNA-directed) (MNXR14583_i), EC 2.7.7.7
   diphosphate(3-) + DNA <-> dGTP(3-) + DNA  (intracellular)
   Genes: Thicy_0002 or Thicy_0561 or Thicy_0840 or Thicy_0868 or Thicy_0873 or Thicy_1136 or Thicy_1311 or Thicy_1387 or Thicy_1434 or Thicy_1469 or Thicy_1586
   KEGG R00376

34. AMP:diphosphate phospho-D-ribosyltransferase (MNXR54984_i), EC 2.4.2.7, 2.4.2.8
   adenine + 5-phosphoribosyl diphosphate <-> diphosphate(3-) + AMP  (intracellular)
   Genes: Thicy_1641
   KEGG R00190

35. Inosine 5'-triphosphate pyrophosphohydrolase (MNXR3904_i), EC 3.6.1.-, 3.6.1.19, 3.6.1.8
   H2O + ITP(3-) <-> H(+) + diphosphate(3-) + IMP(2-)  (intracellular)
   Genes: Thicy_0024
   KEGG R00720

36. Inosine 5'-monophosphate phosphohydrolase (MNXR3873_i), EC 3.1.3.1, 3.1.3.31, 3.1.3.5
   inosine + phosphate <-> IMP(2-) + H2O  (intracellular)
   Genes: Thicy_0714
   KEGG R01126

37. IMP 1,2-hydrolase (decyclizing) (MNXR3099_i), EC 2.1.2.3, 3.5.4.10
   IMP(2-) + H2O <-> 5-formamido-1-(5-phospho-D-ribosyl)imidazole-4-carboxamide(2-)  (intracellular)
   Genes: Thicy_0391
   KEGG R01127

38. 10-Formyltetrahydrofolate:5'-phosphoribosyl-5-amino-4-imidazolecarboxamide formyltransferase (MNXR588_i), EC 2.1.2.3
   10-formyltetrahydrofolate(2-) + 5-amino-1-(5-phospho-D-ribosyl)imidazole-4-carboxamide(2-) <-> 5-formamido-1-(5-phospho-D-ribosyl)imidazole-4-carboxamide(2-) + (6S)-5,6,7,8-tetrahydrofolate  (intracellular)
   Genes: Thicy_0391 or Thicy_0012 or Thicy_0592
   KEGG R04560

39. 5-formaminoimidazole-4-carboxamide-1-beta-D-ribofuranosyl 5'-monophosphate synthetase (MNXR589_i), EC 6.3.4.-
   ATP + 5-amino-1-(5-phospho-D-ribosyl)imidazole-4-carboxamide(2-) + formate <-> 5-formamido-1-(5-phospho-D-ribosyl)imidazole-4-carboxamide(2-) + ADP + phosphate  (intracellular)
   Genes: Thicy_0391
   KEGG R06975

40. 10-Formyltetrahydrofolate:5'-phosphoribosylglycinamide formyltransferase (MNXR2551_i), EC 2.1.2.2
   H(+) + N(2)-formyl-N(1)-(5-phospho-D-ribosyl)glycinamide(2-) + (6S)-5,6,7,8-tetrahydrofolate <-> 10-formyltetrahydrofolate(2-) + N(1)-(5-phospho-D-ribosyl)glycinamide(1-)  (intracellular)
   Genes: Thicy_0012 or Thicy_0592 or Thicy_0391
   KEGG R04325

41. 5-Phospho-D-ribosylamine:glycine ligase (ADP-forming) (MNXR4421_i), EC 6.3.4.13
   H(+) + N(1)-(5-phospho-D-ribosyl)glycinamide(1-) + ADP + phosphate <-> glycine + ATP + 5-phosphonato-D-ribosylaminium(1-)  (intracellular)
   Genes: Thicy_0390
   KEGG R04144

42. GTP diphosphohydrolase (diphosphate-forming) (MNXR3897_i), EC 3.5.4.25, 3.6.1.19, 3.6.1.55, 3.6.1.8, 3.6.1.9
   H2O + GTP <-> H(+) + diphosphate(3-) + GMP(3-)  (intracellular)
   Genes: Thicy_0024
   KEGG R00426

43. Guanosine 5'-monophosphate phosphohydrolase (MNXR3882_i), EC 3.1.3.1, 3.1.3.2, 3.1.3.25, 3.1.3.31, 3.1.3.5, 3.1.3.6, 3.6.1.11
   guanosine + phosphate <-> GMP(3-) + H2O  (intracellular)
   Genes: Thicy_0714
   KEGG R01227

44. GMP:diphosphate 5-phospho-alpha-D-ribosyltransferase (MNXR55611_i), EC 2.4.2.22, 2.4.2.7, 2.4.2.8
   guanine + 5-phosphoribosyl diphosphate <-> diphosphate(3-) + GMP(3-)  (intracellular)
   Genes: Thicy_1641
   KEGG R01229

45. XTP pyrophosphohydrolase (MNXR3896_i), EC 3.6.1.-, 3.6.1.19
   H(+) + diphosphate(3-) + 5'-xanthylate(2-) <-> XTP(3-) + H2O  (intracellular)
   Genes: Thicy_0024
   KEGG R02720

46. 2'-Deoxyinosine-5'-triphosphate pyrophosphohydrolase (MNXR55792_i), EC 3.6.1.-, 3.6.1.19
   dITP + H2O <-> H(+) + diphosphate(3-) + dIMP  (intracellular)
   Genes: Thicy_0024
   KEGG R03531

47. GTP diphosphate-lyase (cyclizing; 3',5'-cyclic-GMP-forming) (MNXR2843_i), EC 4.6.1.1, 4.6.1.2
   diphosphate(3-) + 3',5'-cyclic GMP(1-) <-> GTP  (intracellular)
   Genes: Thicy_0750
   KEGG R00434

48. 1-(5'-Phosphoribosyl)-5-amino-4-imidazolecarboxamide:pyrophosphate phosphoribosyltransferase (MNXR54985_i), EC 2.4.2.7
   5-phosphoribosyl diphosphate + 5-amino-4-imidazolecarboxyamide <-> diphosphate(3-) + 5-amino-1-(5-phospho-D-ribosyl)imidazole-4-carboxamide(2-)  (intracellular)
   Genes: Thicy_1641
   KEGG R04378

49. 1-(5'-Phosphoribosyl)-5-amino-4-(N-succinocarboxamide)-imidazole AMP-lyase (MNXR515_i), EC 4.3.2.2
   (2S)-2-[5-amino-1-(5-O-phosphonato-beta-D-ribosyl)imidazole-4-carboxamido]succinate <-> 5-amino-1-(5-phospho-D-ribosyl)imidazole-4-carboxamide(2-) + fumarate(2-)  (intracellular)
   Genes: Thicy_0663
   KEGG R04559

50. ATP:GDP phosphotransferase (MNXR55757_i), EC 2.7.4.6, 2.7.4.8
   H(+) + GTP + ADP <-> ATP + GDP(2-)  (intracellular)
   Genes: Thicy_0234 or Thicy_0091
   KEGG R00330

51. Xanthosine 5'-phosphate phosphohydrolase (MNXR3872_i), EC 3.1.3.5
   H2O + 5'-xanthylate(2-) <-> xanthosine + phosphate  (intracellular)
   Genes: Thicy_0714
   KEGG R02719

52. ATP:D-ribose-5-phosphate diphosphotransferase (MNXR55861_i), EC 2.7.6.1
   H(+) + AMP + 5-phosphoribosyl diphosphate <-> ATP + D-ribose 5-phosphate  (intracellular)
   Genes: Thicy_1378
   KEGG R01049

53. D-Ribose 1,5-phosphomutase (MNXR55844_i), EC 5.4.2.2, 5.4.2.7
   alpha-D-ribose 1-phosphate(2-) <-> D-ribose 5-phosphate  (intracellular)
   Genes: Thicy_0054 or Thicy_0652
   KEGG R01057

54. ADP-ribose ribophosphohydrolase (MNXR54983_i), EC 3.6.1.-, 3.6.1.13, 3.6.1.21, 3.6.1.53
   H2O + ADP-D-ribose <-> 2 H(+) + AMP + D-ribose 5-phosphate  (intracellular)
   Genes: Thicy_0803 or Thicy_0430
   KEGG R01054

55. 1-(5-Phosphoribosyl)-5-amino-4-carboxyimidazole:L-aspartate ligase (ADP-forming) (MNXR4425_i), EC 6.3.2.6
   H(+) + (2S)-2-[5-amino-1-(5-O-phosphonato-beta-D-ribosyl)imidazole-4-carboxamido]succinate + ADP + phosphate <-> ATP + L-aspartate(1-) + 5-amino-1-(5-phosphonato-D-ribosyl)imidazole-4-carboxylate  (intracellular)
   Genes: Thicy_0096
   KEGG R04591

56. 5-carboxyamino-1-(5-phospho-D-ribosyl)imidazole carboxymutase (MNXR591_i), EC 5.4.99.18
   5-amino-1-(5-phosphonato-D-ribosyl)imidazole-4-carboxylate <-> 5-carboxylatoamino-1-(5-O-phosphonato-D-ribosyl)imidazole(3-)  (intracellular)
   Genes: Thicy_1328
   KEGG R07405

57. ATP:ADP phosphatransferase (MNXR883_i), EC 2.4.2.12, 2.7.4.6, 3.6.4.10
   ATP + ADP <-> ATP + ADP  (intracellular)
   Genes: Thicy_0234 or Thicy_0091
   KEGG R00124

58. ATP:AMP phosphotransferase (MNXR479_i), EC 2.7.4.3
   AMP + ATP <-> 2 ADP  (intracellular)
   Genes: Thicy_0020
   KEGG R00127

59. ATP:IDP phosphotransferase (MNXR55766_i), EC 2.7.4.6
   H(+) + ATP + IDP <-> ITP(3-) + ADP  (intracellular)
   Genes: Thicy_0234
   KEGG R00722

60. guanosine 3'-diphosphate 5'-triphosphate 5'-phosphohydrolase (MNXR55609_i), EC 3.6.1.11, 3.6.1.40
   2 H(+) + guanosine 3',5'-bis(diphosphate) + phosphate <-> H(+) + guanosine 3'-diphosphate 5'-triphosphate + H2O  (intracellular)
   Genes: Thicy_0279
   KEGG R03409

61. ATP:GTP 3'-diphosphotransferase (MNXR55610_i), EC 2.7.6.5
   H(+) + AMP + guanosine 3'-diphosphate 5'-triphosphate <-> ATP + GTP  (intracellular)
   Genes: Thicy_0757
   KEGG R00429

62. P1,P4-bis(5'-adenosyl)-tetraphosphate nucleotidebisphosphohydrolase (MNXR734_i), EC 3.6.1.41
   2 H(+) + 2 ADP <-> P(1),P(4)-bis(5'-adenosyl) tetraphosphate(4-) + H2O  (intracellular)
   Genes: Thicy_1270
   KEGG R00125

63. ATP:dIDP phosphotransferase (MNXR55758_i), EC 2.7.4.6
   dIDP + ATP <-> dITP + ADP  (intracellular)
   Genes: Thicy_0234
   KEGG R03530

64. ATP:adenylylsulfate 3'-phosphotransferase (MNXR513_i), EC 2.7.1.25
   H(+) + 3'-phosphoadenosine-5'-phosphosulfate + ADP <-> adenosine 5'-phosphosulfate + ATP  (intracellular)
   Genes: Thicy_0431
   KEGG R00509

65. ATP:adenosine 5'-phosphotransferase (MNXR486_i), EC 2.7.1.20, 2.7.1.74
   H(+) + AMP + ADP <-> adenosine + ATP  (intracellular)
   Genes: Thicy_0714
   KEGG R00185

66. Adenosine 5'-monophosphate phosphohydrolase (MNXR3880_i), EC 3.1.3.1, 3.1.3.2, 3.1.3.31, 3.1.3.5, 3.1.3.6, 3.6.1.11, 3.6.1.5, 3.6.1.9
   adenosine + phosphate <-> AMP + H2O  (intracellular)
   Genes: Thicy_0714
   KEGG R00183

Genes: Thicy_0091, Thicy_0234, Thicy_1283, Thicy_1378, Thicy_0054, Thicy_0652, Thicy_1193, Thicy_1194, Thicy_0628, Thicy_0390, Thicy_0012, Thicy_0592, Thicy_0391, Thicy_0593, Thicy_0663, Thicy_0096, Thicy_0859, Thicy_0750, Thicy_0045, Thicy_0115, Thicy_0116, Thicy_0146, Thicy_0002, Thicy_0561, Thicy_0840, Thicy_0868, Thicy_0873, Thicy_1136, Thicy_1311, Thicy_1387, Thicy_1434, Thicy_1469, Thicy_1586, Thicy_0020, Thicy_0517, Thicy_0714, Thicy_1641, Thicy_0454, Thicy_0455, Thicy_0076, Thicy_0279, Thicy_0757, Thicy_1270, Thicy_0834, Thicy_0024, Thicy_0523, Thicy_0803, Thicy_0430, Thicy_1329, Thicy_1328, Thicy_0431